38323.36 (emmamglass/PATHGENN): Ubiquinone and other terpenoid-quinone biosynthesis
Organism: Bartonella henselae
17 reactions and 12 genes.
The model file names no subsystems; reactions are grouped by the subsystem or pathway that their identifiers have in BiGG, VMH, KEGG or MetaCyc, so a group may be only a fragment of its pathway.
Identifiers like kfl:Kfla_2724 are KEGG genes, often of other species, which seem to stand in for this genome's matching genes.

1. R05614, EC 2.1.1.64
   2-Octaprenyl-3-methyl-5-hydroxy-6-methoxy-1,4-benzoquinone + S-Adenosyl-L-methionine <=> Ubiquinone-8 + S-Adenosyl-homocysteine + 3 H+  (cytosol)
   Genes: kfl:Kfla_2724 or bhe:BH04020

2. S-Adenosyl-L-Methionine:3-(All-Trans-Octaprenyl)Benzene-1,2-Diol 2-O-Methyltransferase, EC 2.1.1.222
   2-Octaprenyl-6-hydroxyphenol + S-Adenosyl-L-methionine <=> 2-Octaprenyl-6-methoxyphenol + S-Adenosyl-homocysteine + H+  (cytosol)
   Genes: kfl:Kfla_2724 or bhe:BH04020

3. S-Adenosyl-L-Methionine:3-Polyprenylcatechol 1-O-Methyltransferase;, EC 2.1.1.-, 2.1.1.222
   3-Polyprenylcatechol + S-Adenosyl-L-methionine <=> 2-Polyprenyl-6-methoxyphenol + S-Adenosyl-homocysteine + H+  (cytosol)
   Genes: kfl:Kfla_2724 or bhe:BH04020

4. R08781, EC 2.1.1.114, 2.1.1.64
   2-Polyprenyl-3-methyl-5-hydroxy-6-methoxy-1,4-benzoquinone + S-Adenosyl-L-methionine <=> S-Adenosyl-homocysteine + Q  (cytosol)
   Genes: kfl:Kfla_2724 or bhe:BH04020

5. R08774, EC 2.1.1.201
   S-Adenosyl-L-methionine + 2-Polyprenyl-6-methoxy-1,4-benzoquinone <=> 2-Polyprenyl-3-methyl-6-methoxy-1,4-benzoquinone + S-Adenosyl-homocysteine + H+  (cytosol)
   Genes: bhe:BH00400

6. S-Adenosyl-L-Methione:Demethylmenaquinone Methyltransferase, EC 2.1.1.163
   2dmmq7 + S-Adenosyl-L-methionine <=> S-Adenosyl-homocysteine + H+ + mql7  (cytosol)
   Genes: bhe:BH00400

7. S-adenosyl-L-methione:demethylmenaquinol methyltransferase, EC 2.1.1.163
   Demethylmenaquinol + S-Adenosyl-L-methionine <=> S-Adenosyl-homocysteine + H+ + Menaquinol  (cytosol)
   Genes: bhe:BH00400

8. Nadh:Menaquinone Oxidoreductase, EC 1.6.5.2
   mql7 + NADH + H+ <=> Menaquinol + NAD  (cytosol)
   Genes: dat:HRM2_16600 or mpw:MPR_3659

9. R08773, EC 1.14.13.-
   O2 + 2-Polyprenyl-6-methoxyphenol <=> 2-Polyprenyl-6-methoxy-1,4-benzoquinone + H2O  (cytosol)
   Genes: bhe:BH08540 or bhe:BH15520

10. rxn03397_c, EC 2.1.1.201
   2-Octaprenyl-6-methoxy-1,4-benzoquinone + S-Adenosyl-L-methionine => 2-Octaprenyl-3-methyl-6-methoxy-1,4-benzoquinone + S-Adenosyl-homocysteine + H+  (cytosol)
   Genes: bhe:BH00400

11. rxn04674, EC 2.1.1.163
   Demethylphylloquinone + S-Adenosyl-L-methionine => Vitamin K1 + S-Adenosyl-homocysteine + H+  (cytosol)
   Genes: bhe:BH00400

12. Tyrosine Transaminase, EC 2.6.1.1, 2.6.1.5, 2.6.1.57
   L-Tyrosine + 2-Oxoglutarate <=> p-hydroxyphenylpyruvate + L-Glutamate  (cytosol)
   Genes: bhe:BH11640

13. 4-Hydroxybenzoyl-CoA hydrolase, EC 3.1.2.23
   4-Hydroxybenzoyl-CoA + H2O => CoA + H+ + 4-Hydroxybenzoate  (cytosol)
   Genes: cmai:BFX80_09195

14. All-Trans-Octaprenyl-Diphosphate:4-Hydroxybenzoate 3-Octaprenyltransferase, EC 2.5.1.-, 2.5.1.39
   4-Hydroxybenzoate + Farnesylfarnesylgeraniol => 3-Octaprenyl-4-hydroxybenzoate + PPi + H+  (cytosol)
   Genes: bhe:BH04280

15. Polyisopentenylpyrolinate:4-hydroxybenzoate nonaprenyltransferase, EC 2.5.1.-, 2.5.1.39
   Polyprenyl diphosphate + 4-Hydroxybenzoate <=> 4-Hydroxy-3-polyprenylbenzoate + PPi + H+  (cytosol)
   Genes: bhe:BH04280

16. chorismate pyruvate-lyase (4-hydroxybenzoate-forming), EC 4.1.3.40
   Chorismate => Pyruvate + 4-Hydroxybenzoate  (cytosol)
   Genes: bhe:BH11580

17. 5-Enolpyruvoyl-6-Hydroxy-2-Succinylcyclohex-3-Ene-1-Carboxylate Pyruvate-Lyase [(1R,6R)-6-Hydroxy-2-Succinylcyclohexa-2,4-Diene-1-Carboxylate-Forming], EC 4.2.99.20
   2-Succinyl-5-enolpyruvyl-6-hydroxy-3-cyclohexene-1-carboxylate => SHCHC + Pyruvate  (cytosol)
   Genes: pbf:CFX0092_A0435

Genes: kfl:Kfla_2724, bhe:BH04020, dat:HRM2_16600, mpw:MPR_3659, bhe:BH08540, bhe:BH15520, bhe:BH00400, bhe:BH11640, bhe:BH04280, cmai:BFX80_09195, bhe:BH11580, pbf:CFX0092_A0435